Model Exported from COBRA Toolbox (emilpaulitz/PCM): MetaCyc:malate-oxaloacetate shuttle II
Organism: an organism or community that the file does not name
4 reactions and 2 genes.

- Malate + Nicotinamide adenine dinucleotide → Nicotinamide adenine dinucleotide - reduced + Oxaloacetate + H+, proton in the chloroplast. (S)-malate:NAD+ oxidoreductase (EC 1.1.1.37), encoded by ATYo_0_3G42890.
- Nicotinamide adenine dinucleotide - reduced + Oxaloacetate + H+, proton → Malate + Nicotinamide adenine dinucleotide in the chloroplast. (S)-malate:NAD+ oxidoreductase (reversible) (EC 1.1.1.37), encoded by ATYo_0_3G42890.
- Nicotinamide adenine dinucleotide phosphate + Malate → Nicotinamide adenine dinucleotide phosphate - reduced + Oxaloacetate + H+, proton in the chloroplast. (S)-malate:NADP+ oxidoreductase (EC 1.1.1.82), encoded by ATYo_0_5G57020.
- Nicotinamide adenine dinucleotide phosphate - reduced + Oxaloacetate + H+, proton → Nicotinamide adenine dinucleotide phosphate + Malate in the chloroplast. (S)-malate:NADP+ oxidoreductase (reversible) (EC 1.1.1.82), encoded by ATYo_0_5G57020.